Phosphonate and phosphinate metabolism in Beutenbergia cavernae (strain ATCC BAA-8 / DSM 12333 / NBRC 16432)
Subsystem of Path2Models BMID000000141487, a genome-scale metabolic model of Beutenbergia cavernae (strain ATCC BAA-8 / DSM 12333 / NBRC 16432). It holds 1 reaction and 1 gene.
The model assigns no subsystems; reactions are grouped by the KEGG pathway of their KEGG reaction, so a group may be only a fragment of its pathway. Arrows are two-way because the pipeline did not curate directions.

1. acetyl-CoA:demethylphosphinothricin N-acetyltransferase (MNXR18463_i), EC 2.3.1.-
   H(+) + CoA + N-acetyl demethylphosphinothricin <-> acetyl-CoA(4-) + demethyl-phosphinothricin  (intracellular)
   Genes: Bcav_2852